Path2Models BMID000000140371: Ubiquinone and other terpenoid-quinone biosynthesis
Organism: Nostoc punctiforme (strain ATCC 29133 / PCC 73102)
31 reactions and 43 genes.
The model assigns no subsystems; reactions are grouped by the KEGG pathway of their KEGG reaction, so a group may be only a fragment of its pathway. Arrows are two-way because the pipeline did not curate directions.

reaction | equation | compartment | EC | gene rule | PMID
MNXR32993_i: 4-(2-carboxyphenyl)-4-oxobutanoyl-CoA dehydratase (cyclizing) | H2O + 1,4-dihydroxy-2-naphthoyl-CoA(4-) <-> H(+) + 4-(2'-carboxyphenyl)-4-oxobutyryl-CoA | intracellular | 4.1.3.36 | Npun_R3968 or MetaCyc_GJNP_3838_MONOMER | -
MNXR33936_i: O-Succinylbenzoate:CoA ligase (AMP-forming) | diphosphate(3-) + AMP + 4-(2'-carboxyphenyl)-4-oxobutyryl-CoA <-> CoA + 2-succinatobenzoate + ATP | intracellular | 6.2.1.26 | Npun_R6458 or MetaCyc_GJNP_2009_MONOMER or MetaCyc_GJNP_2948_MONOMER or MetaCyc_GJNP_3246_MONOMER or MetaCyc_GJNP_4660_MONOMER or MetaCyc_GJNP_6206_MONOMER or MetaCyc_GJNP_6326_MONOMER | -
MNXR4945_i: (1R,6R)-6-hydroxy-2-succinylcyclohexa-2,4-diene-1-carboxylate hydrolyase (2-succinylbenzoate-forming) | 2-succinatobenzoate + H2O <-> (1R,6R)-2-(3-carboxylatopropanoyl)-6-hydroxycyclohexa-2,4-diene-1-carboxylate | intracellular | 4.2.1.113 | Npun_R6459 or MetaCyc_GJNP_6327_MONOMER | -
MNXR57288_i: 2-succinyl-6-hydroxy-2,4-cyclohexadiene-1-carboxylate synthase | (1R,6R)-2-(3-carboxylatopropanoyl)-6-hydroxycyclohexa-2,4-diene-1-carboxylate + pyruvate <-> 2-succinyl-5-enolpyruvyl-6-hydroxy-3-cyclohexene-1-carboxylate | intracellular | 4.2.99.20 | Npun_R0088 or MetaCyc_GJNP_88_MONOMER | -
MNXR57284_i: 2-succinyl-5-enolpyruvyl-6-hydroxy-3-cyclohexene-1-carboxylate synthase | H(+) + 2-oxoglutarate + isochorismate(2-) <-> CO(2) + 2-succinyl-5-enolpyruvyl-6-hydroxy-3-cyclohexene-1-carboxylate | intracellular | 2.2.1.9 | Npun_R3970 or MetaCyc_GJNP_3840_MONOMER | -
MNXR59754_i: 4-hydroxy-3-polyprenylbenzoate carboxy-lyase | H(+) + 4-Hydroxy-3-polyprenylbenzoate <-> CO(2) + 2-Polyprenylphenol | intracellular | 4.1.1.- | Npun_F6223 or Npun_R1828 | -
MNXR3978_i: 3-octaprenyl-4-hydroxybenzoate carboxy-lyase | H(+) + 4-hydroxy-3-octaprenylbenzoate <-> CO(2) + 2-octaprenylphenol | intracellular | 4.1.1.- | Npun_F6223 or Npun_R1828 or MetaCyc_GJNP_1789_MONOMER | -
MNXR15867_i: R04987 | 3-(all-trans-octaprenyl)benzene-1,2-diol + H2O + NADP(+) <-> H(+) + 2-octaprenylphenol + dioxygen + NADPH | intracellular | 1.14.13.- | MetaCyc_GJNP_283_MONOMER | -
MNXR120_i: 4-Hydroxyphenylpyruvate:oxygen oxidoreductase (hydroxylating,decarboxylating) | CO(2) + homogentisate <-> 3-(4-hydroxyphenyl)pyruvate + dioxygen | intracellular | 1.13.11.27 | Npun_R4104 or MetaCyc_GJNP_3973_MONOMER | -
MNXR32524_i: L-tyrosine:2-oxoglutarate aminotransferase | 2-oxoglutarate + L-tyrosine zwitterion <-> 3-(4-hydroxyphenyl)pyruvate + L-glutamate | intracellular | 2.6.1.1, 2.6.1.5, 2.6.1.57, 2.6.1.9 | Npun_R0187 or Npun_R0752 or Npun_R0899 | -
MNXR18374_i: R08773 | H2O + 2-Polyprenyl-6-methoxy-1,4-benzoquinone <-> dioxygen + 2-Polyprenyl-6-methoxyphenol | intracellular | 1.14.13.- | Npun_R5650 | -
MNXR36135_i: R04989 | 2-methoxy-6-(all-trans-octaprenyl)phenol + dioxygen + NADPH <-> 6-methoxy-2-octaprenyl-1,4-benzoquinone + H2O + NADP(+) | intracellular | 1.14.13.- | Npun_R5650 | -
MNXR56039_i: methyltransferase | H(+) + S-adenosyl-L-homocysteine + 2-Octaprenyl-3-methyl-6-methoxy-1,4-benzoquinone <-> S-adenosyl-L-methionine + 6-methoxy-2-octaprenyl-1,4-benzoquinone | intracellular | 2.1.1.163, 2.1.1.201 | Npun_R2509 or Npun_R4434 | -
MNXR60302_i: R06859 | H(+) + Phylloquinone + S-adenosyl-L-homocysteine <-> S-adenosyl-L-methionine + demethylphylloquinone | intracellular | 2.1.1.163 | Npun_R2509 or Npun_R4434 | -
MNXR60301_i: R06858 | 1,4-dihydroxy-2-naphthoate + Phytyl diphosphate <-> diphosphate(3-) + CO(2) + demethylphylloquinone | intracellular | 2.5.1.- | Npun_R6460 | -
MNXR59899_i: all-trans-polyprenyl diphosphate:1,4-dihydroxy-2-naphthoate polyprenyltransferase | 1,4-dihydroxy-2-naphthoate + all-trans-Octaprenyl diphosphate <-> diphosphate(3-) + CO(2) + 2-Demethylmenaquinone | intracellular | 2.5.1.74 | Npun_R6460 | -
MNXR59755_i: S-adenosyl-L-methione:demethylmenaquinone methyltransferase | H(+) + S-adenosyl-L-homocysteine + Menaquinone <-> S-adenosyl-L-methionine + 2-Demethylmenaquinone | intracellular | 2.1.1.163 | Npun_R2509 or Npun_R4434 | -
MNXR10355_i: S-adenosyl-L-methionine:delta-tocopherol 5-O-methyltransferase | H(+) + S-adenosyl-L-homocysteine + beta-tocopherol <-> S-adenosyl-L-methionine + delta-tocopherol | intracellular | 2.1.1.95 | Npun_R6023 or MetaCyc_GJNP_5893_MONOMER | -
MNXR17347_i: R07503 | delta-tocopherol <-> 2-methyl-6-phytyl-1,4-benzoquinol | intracellular | - | Npun_R0149 or MetaCyc_GJNP_150_MONOMER | -
MNXR60424_i: phytyl-diphosphate:homogentisate phytyltransferase (decarboxylating) | H(+) + homogentisate + Phytyl diphosphate <-> H(+) + diphosphate(3-) + CO(2) + 2-methyl-6-phytyl-1,4-benzoquinol | intracellular | 2.5.1.- | Npun_R1870 or MetaCyc_GJNP_1828_MONOMER | -
MNXR5592_i: R07501 | H(+) + S-adenosyl-L-homocysteine + 2,3-dimethyl-6-phytyl-1,4-benzoquinol <-> S-adenosyl-L-methionine + 2-methyl-6-phytyl-1,4-benzoquinol | intracellular | 2.1.1.- | MetaCyc_GJNP_5893_MONOMER | -
MNXR6233_i: S-adenosyl-L-methionine:gamma-tocopherol 5-O-methyltransferase | H(+) + S-adenosyl-L-homocysteine + (+)-alpha-tocopherol <-> S-adenosyl-L-methionine + gamma-tocopherol | intracellular | 2.1.1.95 | Npun_R6023 or MetaCyc_GJNP_5893_MONOMER | -
MNXR60917_i: R08774 | S-adenosyl-L-homocysteine + 2-Polyprenyl-3-methyl-6-methoxy-1,4-benzoquinone <-> S-adenosyl-L-methionine + 2-Polyprenyl-6-methoxy-1,4-benzoquinone | intracellular | 2.1.1.201 | Npun_R2509 or Npun_R4434 | -
MNXR3953_i: S-adenosyl-L-methionine:3-(all-trans-octaprenyl)benzene-1,2-diol 2-O-methyltransferase | H(+) + 2-methoxy-6-(all-trans-octaprenyl)phenol + S-adenosyl-L-homocysteine <-> S-adenosyl-L-methionine + 3-(all-trans-octaprenyl)benzene-1,2-diol | intracellular | 2.1.1.222, 2.1.1.64 | MetaCyc_GJNP_2066_MONOMER or MetaCyc_GJNP_2256_MONOMER | -
MNXR6222_i: R07502 | gamma-tocopherol <-> 2,3-dimethyl-6-phytyl-1,4-benzoquinol | intracellular | - | Npun_R0149 or MetaCyc_GJNP_150_MONOMER | -
MNXR59756_i: Polyisopentenylpyrolinate:4-hydroxybenzoate nonaprenyltransferase | H(+) + diphosphate(3-) + 4-Hydroxy-3-polyprenylbenzoate <-> 4-hydroxybenzoate + all-trans-Polyprenyl diphosphate | intracellular | 2.5.1.-, 2.5.1.39 | Npun_F4666 or Npun_F5234 | -
MNXR55621_i: all-trans-octaprenyl-diphosphate:4-hydroxybenzoate 3-octaprenyltransferase | 4-hydroxybenzoate + all-trans-Octaprenyl diphosphate <-> diphosphate(3-) + 4-hydroxy-3-octaprenylbenzoate | intracellular | 2.5.1.-, 2.5.1.39 | Npun_F4666 or Npun_F5234 or MetaCyc_GJNP_5106_MONOMER | -
MNXR58354_i: solanesyl-diphosphate:4-hydroxybenzoate nonaprenyltransferase | H(+) + diphosphate(3-) + nonaprenyl-4-hydroxybenzoate <-> 4-hydroxybenzoate + Solanesyl diphosphate | intracellular | 2.5.1.39 | - | -
MNXR59898_i: R05616 | all-trans-Hexaprenyl diphosphate + 4-hydroxybenzoate <-> diphosphate(3-) + 3-hexaprenyl-4-hydroxybenzoate | intracellular | 2.5.1.-, 2.5.1.39 | - | -
MNXR3070_i: chorismate hydroxymutase | chorismate(2-) <-> isochorismate(2-) | intracellular | 5.4.4.2, 5.4.99.6 | Npun_F6461 or MetaCyc_GJNP_6329_MONOMER | -
MNXR9109_i: 1,4-dihydroxy-2-naphthoyl-CoA hydrolase | H2O + 1,4-dihydroxy-2-naphthoyl-CoA(4-) <-> H(+) + CoA + 1,4-dihydroxy-2-naphthoate | intracellular | 3.1.2.28 | Npun_F6457 or MetaCyc_GJNP_6325_MONOMER | -

Genes: Npun_R0088, MetaCyc_GJNP_88_MONOMER, Npun_R3968, MetaCyc_GJNP_3838_MONOMER, Npun_R6458, MetaCyc_GJNP_2009_MONOMER, MetaCyc_GJNP_2948_MONOMER, MetaCyc_GJNP_3246_MONOMER, MetaCyc_GJNP_4660_MONOMER, MetaCyc_GJNP_6206_MONOMER, MetaCyc_GJNP_6326_MONOMER, Npun_R6459, MetaCyc_GJNP_6327_MONOMER, Npun_R3970, MetaCyc_GJNP_3840_MONOMER, Npun_F6223, Npun_R1828, MetaCyc_GJNP_1789_MONOMER, Npun_F6461, MetaCyc_GJNP_6329_MONOMER, Npun_F6457, MetaCyc_GJNP_6325_MONOMER, Npun_R4104, MetaCyc_GJNP_3973_MONOMER, Npun_F4666, Npun_F5234, MetaCyc_GJNP_5106_MONOMER, Npun_R2509, Npun_R4434, Npun_R0149, MetaCyc_GJNP_150_MONOMER, Npun_R6460, Npun_R6023, MetaCyc_GJNP_5893_MONOMER, Npun_R1870, MetaCyc_GJNP_1828_MONOMER, Npun_R5650, Npun_R0187, Npun_R0752, Npun_R0899, MetaCyc_GJNP_283_MONOMER, MetaCyc_GJNP_2066_MONOMER, MetaCyc_GJNP_2256_MONOMER